Cardiolipin Biosynthesis CL(20:3(11Z,14Z,17Z)/18:0/16:1(9Z)/20:2(11Z,14Z)) (SMP0694267)

Organism: Rattus norvegicus
Category: Metabolite Pathway / Metabolic
Propagated by homology from SMP0238379

Summary
Cardiolipin (CL) is an important component of the inner mitochondrial membrane where it constitutes about 20% of the total lipid composition. It is essential for the optimal function of numerous enzymes that are involved in mitochondrial energy metabolism (Wikipedia). Cardiolipin biosynthesis occurs mainly in the mitochondria, but there also exists an alternative synthesis route for CDP-diacylglycerol that takes place in the endoplasmic reticulum. This second route may supplement this pathway. All membrane-localized enzymes are coloured dark green in the image. First, dihydroxyacetone phosphate (or glycerone phosphate) from glycolysis is used by the cytosolic enzyme glycerol-3-phosphate dehydrogenase [NAD(+)] to synthesize sn-glycerol 3-phosphate. Second, the mitochondrial outer membrane enzyme glycerol-3-phosphate acyltransferase esterifies an acyl-group to the sn-1 position of sn-glycerol 3-phosphate to form 1-acyl-sn-glycerol 3-phosphate (lysophosphatidic acid or LPA). Third, the enzyme 1-acyl-sn-glycerol-3-phosphate acyltransferase converts LPA into phosphatidic acid (PA or 1,2-diacyl-sn-glycerol 3-phosphate) by esterifying an acyl-group to the sn-2 position of the glycerol backbone. PA is then transferred to the inner mitochondrial membrane to continue cardiolipin synthesis. Fourth, magnesium-dependent phosphatidate cytidylyltransferase catalyzes the conversion of PA into CDP-diacylglycerol. Fifth, CDP-diacylglycerol--glycerol-3-phosphate 3-phosphatidyltransferase synthesizes phosphatidylglycerophosphate (PGP). Sixth, phosphatidylglycerophosphatase and protein-tyrosine phosphatase dephosphorylates PGP to form phosphatidylglycerol (PG). Last, cardiolipin synthase catalyzes the synthesis of cardiolipin by transferring a phosphatidyl group from a second CDP-diacylglycerol to PG. It requires a divalent metal cation cofactor.

References
PMID 15057822, PMID 22673903, PMID 15489334, PMID 15632090